One subsystem of Path2Models BMID000000140993, a genome-scale metabolic model of Planctomyces brasiliensis (strain ATCC 49424 / DSM 5305 / JCM 21570 / NBRC 103401 / IFAM 1448): 20 reactions and 27 genes.
The model assigns no subsystems; reactions are grouped by the KEGG pathway of their KEGG reaction, so a group may be only a fragment of its pathway. Arrows are two-way because the pipeline did not curate directions.

reaction | equation | compartment | EC | gene rule | PMID
pyruvate:pyruvate acetaldehydetransferase (decarboxylating) | H(+) + 2 pyruvate ⇌ CO(2) + 2-acetyllactate | intracellular | 2.2.1.6, 4.1.3.18 | Plabr_2340 or Plabr_3489 or MetaCyc_GH5Q_2373_MONOMER or MetaCyc_GH5Q_3530_MONOMER | -
2,3-Dihydroxy-3-methylbutanoate:NADP+ oxidoreductase (isomerizing) | H(+) + 2-acetyllactate + NADPH ⇌ NADP(+) + 2,3-dihydroxy-3-methylbutanoate | intracellular | 1.1.1.86 | Plabr_3490 or MetaCyc_GH5Q_3531_MONOMER | -
2,3-Dihydroxy-3-methylbutanoate hydro-lyase | 2,3-dihydroxy-3-methylbutanoate ⇌ H2O + 3-methyl-2-oxobutanoate | intracellular | 4.2.1.9 | Plabr_3496 or MetaCyc_GH5Q_19_MONOMER or MetaCyc_GH5Q_3537_MONOMER | -
L-Valine:2-oxoglutarate aminotransferase | 3-methyl-2-oxobutanoate + L-glutamate ⇌ L-valine zwitterion + 2-oxoglutarate | intracellular | 2.6.1.42, 2.6.1.6 | Plabr_2136 or Plabr_3516 or MetaCyc_GH5Q_2167_MONOMER | -
5,10-Methylenetetrahydrofolate:3-methyl-2-oxobutanoate hydroxymethyltransferase | (6R)-5,10-methylenetetrahydrofolate + H2O + 3-methyl-2-oxobutanoate ⇌ (6S)-5,6,7,8-tetrahydrofolate + 2-dehydropantoate | intracellular | 2.1.2.11 | Plabr_2137 or MetaCyc_GH5Q_2168_MONOMER | -
(R)-Pantoate:NADP+ 2-oxidoreductase | H(+) + NADPH + 2-dehydropantoate ⇌ NADP(+) + (R)-pantoate | intracellular | 1.1.1.169 | - | -
(R)-Pantoate:beta-alanine ligase (AMP-forming) | H(+) + diphosphate(3-) + AMP + (R)-pantothenate ⇌ beta-alanine zwitterion + ATP + (R)-pantoate | intracellular | 6.3.2.1 | Plabr_4090 or MetaCyc_GH5Q_4135_MONOMER | -
L-aspartate 1-carboxy-lyase (beta-alanine-forming) | H(+) + L-aspartate(1-) ⇌ CO(2) + beta-alanine zwitterion | intracellular | 4.1.1.11, 4.1.1.15 | Plabr_1322 | -
Pantothenate amidohydrolase | H2O + (R)-pantothenate ⇌ beta-alanine zwitterion + (R)-pantoate | intracellular | 3.5.1.22 | Plabr_4090 | -
N-[(R)-4'-Phosphopantothenoyl]-L-cysteine carboxy-lyase | H(+) + N-[(R)-4-phosphonatopantothenoyl]-L-cysteinate ⇌ CO(2) + D-pantetheine 4'-phosphate | intracellular | 4.1.1.36 | Plabr_2824 or MetaCyc_GH5Q_4406_MONOMER | -
ATP:pantothenate 4'-phosphotransferase | H(+) + D-pantetheine 4'-phosphate + ADP ⇌ pantetheine + ATP | intracellular | 2.7.1.33, 2.7.1.34 | Plabr_1941 | -
ATP:pantetheine-4'-phosphate adenylyltransferase | H(+) + ATP + D-pantetheine 4'-phosphate ⇌ diphosphate(3-) + 3'-dephospho-CoA(2-) | intracellular | 2.7.7.3 | Plabr_1645 or MetaCyc_GH5Q_1668_MONOMER | -
Dephospho-CoA nucleotidohydrolase | H2O + 3'-dephospho-CoA(2-) ⇌ 2 H(+) + AMP + D-pantetheine 4'-phosphate | intracellular | 3.6.1.9 | Plabr_1645 | -
[Acyl-carrier-protein] 4'-pantetheine-phosphohydrolase | H2O + holo-[acyl-carrier protein] ⇌ apo-[acyl-carrier protein] + D-pantetheine 4'-phosphate | intracellular | 3.1.4.14 | - | -
CoA:apo-[acyl-carrier-protein] pantetheinephosphotransferase | CoA + apo-[acyl-carrier protein] ⇌ adenosine 3',5'-bisphosphate + holo-[acyl-carrier protein] | intracellular | 2.7.8.-, 2.7.8.7 | Plabr_3438 or MetaCyc_GH5Q_3479_MONOMER | -
ATP:dephospho-CoA 3'-phosphotransferase | H(+) + CoA + ADP ⇌ ATP + 3'-dephospho-CoA(2-) | intracellular | 2.7.1.24 | MetaCyc_GH5Q_771_MONOMER | -
(R)-4'-Phosphopantothenate:L-cysteine ligase | H(+) + diphosphate(3-) + AMP + N-[(R)-4-phosphonatopantothenoyl]-L-cysteinate ⇌ ATP + (R)-4'-phosphopantothenate + L-cysteine zwitterion | intracellular | 6.3.2.5 | Plabr_2824 | -
(R)-4'-Phosphopantothenate:L-cysteine ligase | (R)-4'-phosphopantothenate + L-cysteine zwitterion + CTP(3-) ⇌ H(+) + diphosphate(3-) + CMP + N-[(R)-4-phosphonatopantothenoyl]-L-cysteinate | intracellular | 6.3.2.5 | Plabr_2824 or MetaCyc_GH5Q_2859_MONOMER | -
ATP:pantothenate 4'-phosphotransferase | H(+) + N-[(R)-4-phosphonatopantothenoyl]-L-cysteinate + ADP ⇌ ATP + N-[(R)-pantothenoyl]-L-cysteinate | intracellular | 2.7.1.33 | Plabr_1941 | -
ATP:pantothenate 4'-phosphotransferase | H(+) + (R)-4'-phosphopantothenate + ADP ⇌ ATP + (R)-pantothenate | intracellular | 2.7.1.33 | Plabr_1941 or MetaCyc_GH5Q_1966_MONOMER | -

Genes: Plabr_2136, Plabr_3516, MetaCyc_GH5Q_2167_MONOMER, Plabr_3496, MetaCyc_GH5Q_19_MONOMER, MetaCyc_GH5Q_3537_MONOMER, Plabr_2340, Plabr_3489, MetaCyc_GH5Q_2373_MONOMER, MetaCyc_GH5Q_3530_MONOMER, Plabr_4090, MetaCyc_GH5Q_4135_MONOMER, Plabr_1322, Plabr_3438, MetaCyc_GH5Q_3479_MONOMER, Plabr_1941, Plabr_2824, MetaCyc_GH5Q_4406_MONOMER, MetaCyc_GH5Q_2859_MONOMER, MetaCyc_GH5Q_1966_MONOMER, Plabr_2137, MetaCyc_GH5Q_2168_MONOMER, Plabr_3490, MetaCyc_GH5Q_3531_MONOMER, Plabr_1645, MetaCyc_GH5Q_1668_MONOMER, MetaCyc_GH5Q_771_MONOMER

Subsystem: Pantothenate and CoA biosynthesis